Pyrimidine metabolism in Staphylococcus aureus subsp. aureus NCTC 8325
Subsystem of 93061.132 (emmamglass/PATHGENN), a genome-scale metabolic model of Staphylococcus aureus subsp. aureus NCTC 8325. It holds 70 reactions and 55 genes.
The model file names no subsystems; reactions are grouped by the subsystem or pathway that their identifiers have in BiGG, VMH, KEGG or MetaCyc, so a group may be only a fragment of its pathway.
Identifiers like lfa:LFA_0296 are KEGG genes, often of other species, which seem to stand in for this genome's matching genes.

1. 3-Hydroxypropionate:Nadp+ Oxidoreductase, EC 1.1.1.-, 1.1.1.298
   Hydracrylic acid + NADP ⇌ 3-Oxopropanoate + NADPH + H+  (cytosol)
   Genes: lfa:LFA_0296

2. Cytidine-5'-Monophosphate Phosphohydrolase, EC 3.1.3.5, 3.1.3.91
   CMP + H2O → Cytidine + Phosphate  (cytosol)
   Genes: chry:CEY12_02505 or sdp:NCTC12225_02140 or smus:C7J88_06165

3. dCTP:cytidine 5'-phosphotransferase, EC 2.7.1.48
   dCTP + Cytidine ⇌ dCDP + CMP + H+  (cytosol)
   Genes: brr:C1N80_08300 or sau:SA1439

4. dCTP:uridine 5'-phosphotransferase, EC 2.7.1.48
   Uridine + dCTP ⇌ H+ + UMP + dCDP  (cytosol)
   Genes: brr:C1N80_08300 or sau:SA1439

5. Rxnqt-4150, EC 3.1.3.5
   H2O + UMP → Uridine + Phosphate  (cytosol)
   Genes: chry:CEY12_02505 or sdp:NCTC12225_02140 or smus:C7J88_06165

6. ITP:uridine 5'-phosphotransferase, EC 2.7.1.48
   ITP + Uridine ⇌ IDP + H+ + UMP  (cytosol)
   Genes: brr:C1N80_08300 or sau:SA1439

7. ITP:cytidine 5'-phosphotransferase, EC 2.7.1.48
   ITP + Cytidine ⇌ CMP + H+ + IDP  (cytosol)
   Genes: brr:C1N80_08300 or sau:SA1439

8. dUTP:uridine 5'-phosphotransferase, EC 2.7.1.48
   Uridine + dUTP ⇌ dUDP + H+ + UMP  (cytosol)
   Genes: brr:C1N80_08300 or sau:SA1439

9. dGTP:uridine 5'-phosphotransferase, EC 2.7.1.48
   dGTP + Uridine ⇌ dGDP + H+ + UMP  (cytosol)
   Genes: brr:C1N80_08300 or sau:SA1439

10. GTP:uridine 5'-phosphotransferase, EC 2.7.1.48
   GTP + Uridine ⇌ GDP + H+ + UMP  (cytosol)
   Genes: brr:C1N80_08300 or sau:SA1439

11. UTP:uridine 5'-phosphotransferase, EC 2.7.1.48
   UTP + Uridine ⇌ UDP + H+ + UMP  (cytosol)
   Genes: brr:C1N80_08300 or sau:SA1439

12. dTTP:uridine 5'-phosphotransferase, EC 2.7.1.48
   Uridine + TTP ⇌ H+ + UMP + dTDP  (cytosol)
   Genes: brr:C1N80_08300 or sau:SA1439

13. ATP:uridine 5'-phosphotransferase, EC 2.7.1.48
   ATP + Uridine ⇌ ADP + H+ + UMP  (cytosol)
   Genes: brr:C1N80_08300 or sau:SA1439

14. dATP:uridine 5'-phosphotransferase, EC 2.7.1.48
   dATP + Uridine ⇌ H+ + UMP + dADP  (cytosol)
   Genes: brr:C1N80_08300 or sau:SA1439

15. Ump Kinase, EC 2.7.4.14, 2.7.4.22, 2.7.4.4
   ATP + H+ + UMP ⇌ ADP + UDP  (cytosol)
   Genes: sau:SA1101 or sau:SA1309

16. dATP:cytidine 5'-phosphotransferase, EC 2.7.1.48
   dATP + Cytidine ⇌ dADP + CMP + H+  (cytosol)
   Genes: brr:C1N80_08300 or sau:SA1439

17. dTTP:cytidine 5'-phosphotransferase, EC 2.7.1.48
   TTP + Cytidine ⇌ dTDP + CMP + H+  (cytosol)
   Genes: brr:C1N80_08300 or sau:SA1439

18. Dtdp Phosphotransferase, EC 2.7.4.6
   ATP + dTDP ⇌ ADP + TTP  (cytosol)
   Genes: sau:SA1301

19. Thymidylate Kinase, EC 2.7.4.12, 2.7.4.13, 2.7.4.9
   ATP + H+ + dTMP ⇌ ADP + dTDP  (cytosol)
   Genes: sau:SA0440

20. dGTP:cytidine 5'-phosphotransferase, EC 2.7.1.48
   dGTP + Cytidine ⇌ CMP + H+ + dGDP  (cytosol)
   Genes: brr:C1N80_08300 or sau:SA1439

21. dUTP:cytidine 5'-phosphotransferase, EC 2.7.1.48
   dUTP + Cytidine ⇌ CMP + H+ + dUDP  (cytosol)
   Genes: brr:C1N80_08300 or sau:SA1439

22. Dudp Phosphotransferase, EC 2.7.4.6
   ATP + dUDP ⇌ ADP + dUTP  (cytosol)
   Genes: sau:SA1301

23. Dutp Pyrophosphatase, EC 3.6.1.19, 3.6.1.23
   dUTP + H2O → dUMP + PPi + 2 H+  (cytosol)
   Genes: sam:MW1034 or sao:SAOUHSC_02057 or sala:ESZ53_13140 or sac:SACOL0357

24. 5'-Nucleotidase (Dump), EC 3.1.3.5
   H2O + dUMP → Phosphate + Deoxyuridine  (cytosol)
   Genes: chry:CEY12_02505 or sdp:NCTC12225_02140 or msq:BKP64_14525 or smus:C7J88_06165

25. deoxyuridine:orthophosphate 2-deoxy-D-ribosyltransferase, EC 2.4.2.1, 2.4.2.23, 2.4.2.3
   Deoxyuridine + Phosphate ⇌ Uracil + deoxyribose-1-phosphate  (cytosol)
   Genes: sau:SA1940 or sac:SACOL2128 or sau:SA0131

26. 5-ribosyluracil 5-phosphate synthetase, EC 3.2.-.-, 4.2.1.70
   Uracil + ribose-5-phosphate ⇌ Pseudouridine 5'-phosphate + H2O  (cytosol)
   Genes: sac:SACOL0309

27. ATP:pseudouridine 5'-phosphotransferase, EC 2.7.1.83
   Pseudouridine + ATP ⇌ ADP + H+ + Pseudouridine 5'-phosphate  (cytosol)
   Genes: sam:MW0288

28. UMP diphosphorylase, EC 2.4.2.9
   Uracil + PRPP → PPi + H+ + UMP  (cytosol)
   Genes: sau:SA1041 or sau:SA1914

29. Uridine:Phosphate Alpha-D-Ribosyltransferase, EC 2.4.2.2, 2.4.2.3
   Phosphate + Uridine ⇌ Uracil + Ribose 1-phosphate  (cytosol)
   Genes: sac:SACOL2128

30. Cytidine:orthophosphate alpha-D-ribosyltransferase, EC 2.4.2.2
   Cytosine + Ribose 1-phosphate → Phosphate + Cytidine  (cytosol)
   Genes: sac:SACOL2128

31. UTP:cytidine 5'-phosphotransferase, EC 2.7.1.48
   UTP + Cytidine ⇌ UDP + CMP + H+  (cytosol)
   Genes: brr:C1N80_08300 or sau:SA1439

32. ATP:cytidine 5'-phosphotransferase, EC 2.7.1.-, 2.7.1.213, 2.7.1.48
   ATP + Cytidine ⇌ ADP + CMP + H+  (cytosol)
   Genes: brr:C1N80_08300 or sau:SA1439

33. GTP:cytidine 5'-phosphotransferase, EC 2.7.1.-, 2.7.1.48
   GTP + Cytidine ⇌ GDP + CMP + H+  (cytosol)
   Genes: brr:C1N80_08300 or sau:SA1439

34. Cytidine Deaminase, EC 3.5.4.5
   H2O + H+ + Cytidine ⇌ NH3 + Uridine  (cytosol)
   Genes: sau:SA1397

35. Thymidine:Phosphate Deoxy-Alpha-D-Ribosyltransferase, EC 2.4.2.2, 2.4.2.4
   Phosphate + Thymidine ⇌ deoxyribose-1-phosphate + Thymine  (cytosol)
   Genes: sac:SACOL2128

36. 5-Methylcytosine aminohydrolase, EC 3.5.4.1
   5-Methylcytosine + H2O + H+ ⇌ Thymine + NH3  (cytosol)
   Genes: sfa:Sfla_2548

37. Deoxycytidine aminohydrolase, EC 3.5.4.14, 3.5.4.5
   H2O + H+ + Deoxycytidine ⇌ NH3 + Deoxyuridine  (cytosol)
   Genes: sau:SA1397

38. ATP:deoxyuridine 5'-phosphotransferase, EC 2.7.1.21
   ATP + Deoxyuridine ⇌ ADP + H+ + dUMP  (cytosol)
   Genes: sam:MW2043

39. Dcmp Aminohydrolase, EC 3.5.4.12
   H2O + H+ + dCMP ⇌ NH3 + dUMP  (cytosol)
   Genes: sau:SA1417

40. 5,10-Methylenetetrahydrofolate:dUMP C-methyltransferase, EC 2.1.1.45
   5-10-Methylenetetrahydrofolate + dUMP → dTMP + Dihydrofolate  (cytosol)
   Genes: sar:SAR1440

41. 5'-nucleotidase (dTMP), EC 3.1.3.35, 3.1.3.5
   dTMP + H2O → Thymidine + Phosphate  (cytosol)
   Genes: chry:CEY12_02505 or sdp:NCTC12225_02140 or msq:BKP64_14525 or smus:C7J88_06165

42. ATP:thymidine 5'-phosphotransferase, EC 2.7.1.21
   Thymidine + ATP ⇌ dTMP + ADP + H+  (cytosol)
   Genes: sam:MW2043

43. ATP:dUMP phosphotransferase, EC 2.7.4.4, 2.7.4.9
   ATP + H+ + dUMP ⇌ ADP + dUDP  (cytosol)
   Genes: sau:SA0440

44. 2'-Deoxyuridine 5'-diphosphate:oxidized-thioredoxin, EC 1.17.4.1
   UDP + trdrd ⇌ H2O + dUDP + trdox  (cytosol)
   Genes: pzi:CWO85_01355 or sam:MW0693 or sau:SA0687

45. Thioredoxin Reductase (Nadph), EC 1.6.4.5, 1.8.1.9
   trdox + NADPH + H+ ⇌ trdrd + NADP  (cytosol)
   Genes: sphz:E3D81_00260 or sam:MW1368 or fpf:DCC35_03125 or msal:DSM43276_02439 or elm:ELI_0642 or oca:OCAR_5358 or kyr:CVV65_01460 or myn:MyAD_13165 or sau:SA0719 or tnr:Thena_0898

46. 2'-Deoxycytidine diphosphate:oxidized-thioredoxin 2'-oxidoreductase, EC 1.17.4.1
   CDP + trdrd ⇌ H2O + dCDP + trdox  (cytosol)
   Genes: pzi:CWO85_01355 or sam:MW0693 or sau:SA0687

47. Dcdp Phosphotransferase, EC 2.7.4.6
   ATP + dCDP ⇌ ADP + dCTP  (cytosol)
   Genes: sau:SA1301

48. Cytidylate Kinase, EC 2.7.4.14, 2.7.4.25
   ATP + H+ + dCMP ⇌ ADP + dCDP  (cytosol)
   Genes: sau:SA1309

49. CARBPSYN-RXN, EC 6.3.5.5
   H2O + 2 ATP + L-Glutamine + H2CO3 → 2 ADP + Phosphate + L-Glutamate + 2 H+ + Carbamoylphosphate  (cytosol)
   Genes: haxi:HAALTHF_04080n or sau:SA1045 or sas:SAS1137

50. ASPCARBTRANS-RXN, EC 2.1.3.2
   L-Aspartate + Carbamoylphosphate → Phosphate + H+ + N-Carbamoyl-L-aspartate  (cytosol)
   Genes: sau:SA1043

51. Dihydroorotase, EC 3.5.2.3
   N-Carbamoyl-L-aspartate + H+ ⇌ H2O + S-Dihydroorotate  (cytosol)
   Genes: sah:SaurJH1_1285

52. Dihydroorotate Dehydrogenase (Ambiguous), EC 1.3.3.1, 1.3.98.1
   S-Dihydroorotate + O2 → Orotate + H2O2  (cytosol)
   Genes: sac:SACOL2606

53. (S)-Dihydroorotate:Nad+ Oxidoreductase, EC 1.3.1.14, 1.3.3.2
   NAD + S-Dihydroorotate ⇌ NADH + H+ + Orotate  (cytosol)
   Genes: metz:METMT2_1214

54. OPRT, EC 2.4.2.10
   PPi + H+ + Orotidylic acid ⇌ PRPP + Orotate  (cytosol)
   Genes: sac:SACOL1217

55. 2',3'-Cyclic UMP 3'-nucleotidohydrolase, EC 3.1.4.16
   2',3'-Cyclic UMP + H2O ⇌ 3'-UMP + H+  (cytosol)
   Genes: suf:SARLGA251_01190 or skl:C7J89_10895 or smus:C7J88_06165

56. 3'-nucleotidase (3'-UMP), EC 3.1.3.6
   H2O + 3'-UMP → Phosphate + Uridine  (cytosol)
   Genes: suf:SARLGA251_01190 or skl:C7J89_10895 or smus:C7J88_06165

57. 2',3'-Cyclic CMP 3'-nucleotidohydrolase, EC 3.1.4.16
   2',3'-Cyclic CMP + H2O ⇌ 3'-CMP + H+  (cytosol)
   Genes: suf:SARLGA251_01190 or skl:C7J89_10895 or smus:C7J88_06165

58. 3'-nucleotidase (3'-cMP), EC 3.1.3.6
   H2O + 3'-CMP → Phosphate + Cytidine  (cytosol)
   Genes: suf:SARLGA251_01190 or skl:C7J89_10895 or smus:C7J88_06165

59. ODCase, EC 4.1.1.23
   Orotidylic acid + H+ → CO2 + UMP  (cytosol)
   Genes: sac:SACOL1216

60. (Z)-3-ureidoacrylate-peracid amidohydrolase, EC 3.5.1.-, 3.5.1.110
   (2Z)-3-(carbamoylamino)prop-2-eneperoxoic acid + H2O ⇌ (2Z)-3-aminoprop-2-eneperoxoic acid + H+ + Carbamate  (cytosol)
   Genes: rhz:RHPLAN_37880

61. Ureidoacrylate Amidohydrolase, EC 3.5.1.110
   (2Z)-3-(carbamoylamino)prop-2-enoate + H2O → (2Z)-3-aminoprop-2-enoate + H+ + Carbamate  (cytosol)
   Genes: rhz:RHPLAN_37880

62. ATP:UDP phosphotransferase, EC 2.7.4.6
   ATP + UDP ⇌ ADP + UTP  (cytosol)
   Genes: sau:SA1301

63. CTP synthase, EC 6.3.4.2
   H2O + ATP + L-Glutamine + UTP → ADP + Phosphate + L-Glutamate + CTP + 2 H+  (cytosol)
   Genes: hhm:BN341_18130 or sao:SAOUHSC_02368

64. ATP:CDP phosphotransferase, EC 2.7.4.6
   CDP + ATP ⇌ ADP + CTP  (cytosol)
   Genes: sau:SA1301

65. Utp:Ammonia Ligase (Adp-Forming), EC 6.3.4.2
   ATP + NH3 + UTP → ADP + Phosphate + CTP + 2 H+  (cytosol)
   Genes: hhm:BN341_18130 or sao:SAOUHSC_02368

66. Atp:2'-Deoxy-5-Hydroxymethylcytidine-5'-Diphosphate Phosphotransferase, EC 2.7.4.6
   2'-Deoxy-5-hydroxymethylcytidine-5'-diphosphate + ATP ⇌ 2'-Deoxy-5-hydroxymethylcytidine-5'-triphosphate + ADP  (cytosol)
   Genes: sau:SA1301

67. Cytosine aminohydrolase, EC 3.5.4.1
   Cytosine + H2O + H+ → NH3 + Uracil  (cytosol)
   Genes: sfa:Sfla_2548

68. Cytidylate Kinase, EC 2.7.4.14, 2.7.4.25
   ATP + CMP + H+ ⇌ ADP + CDP  (cytosol)
   Genes: sau:SA1309

69. 5'-Nucleotidase (Dcmp), EC 3.1.3.-, 3.1.3.5
   dCMP + H2O → Deoxycytidine + Phosphate  (cytosol)
   Genes: chry:CEY12_02505 or sdp:NCTC12225_02140 or msq:BKP64_14525 or smus:C7J88_06165

70. ATP:deoxycitidine 5'-phosphotransferase, EC 2.7.1.145, 2.7.1.74
   ATP + Deoxycytidine ⇌ ADP + H+ + dCMP  (cytosol)
   Genes: sac:SACOL0603